# Biotin metabolism - Helicobacter pylori 2018
KEGG pathway hpw00780
Organism: Helicobacter pylori 2018 (Prokaryotes > Bacteria > Campylobacterota > Helicobacter)
The steps and any description are KEGG's general ones. This genome's genes are matched to them by orthology.
Class: Metabolism > Metabolism of cofactors and vitamins

[Biotin biosynthesis, pimeloyl-ACP/CoA => biotin (module M00123, complete in this genome)]
1. Pimeloyl-[acyl-carrier protein] => 8-Amino-7-oxononanoate. Pimeloyl-[acyl-carrier protein] + L-Alanine <=> 8-Amino-7-oxononanoate + Acyl-carrier protein + CO2 (R10124, EC 2.3.1.47). Catalysed by 8-amino-7-oxononanoate synthase: bioF (hp2018_0588).
2. New starting compound: Pimeloyl-CoA => 8-Amino-7-oxononanoate. Pimeloyl-CoA + L-Alanine <=> 8-Amino-7-oxononanoate + CoA + CO2 (R03210, EC 2.3.1.47). Catalysed by 8-amino-7-oxononanoate synthase: bioF.
3. 8-Amino-7-oxononanoate => 7,8-Diaminononanoate. S-Adenosyl-L-methionine + 8-Amino-7-oxononanoate <=> S-Adenosyl-4-methylthio-2-oxobutanoate + 7,8-Diaminononanoate (R03231, EC 2.6.1.62). Catalysed by adenosylmethionine---8-amino-7-oxononanoate aminotransferase: bioA (hp2018_0960).
4. 7,8-Diaminononanoate => Dethiobiotin. ATP + 7,8-Diaminononanoate + CO2 <=> ADP + Orthophosphate + Dethiobiotin (R03182, EC 6.3.3.3). Catalysed by dethiobiotin synthetase: bioD (hp2018_0033).
5. Dethiobiotin => Biotin. Dethiobiotin + Sulfur donor + 2 S-Adenosyl-L-methionine + 2 e- + 2 H+ <=> Biotin + 2 L-Methionine + 2 5'-Deoxyadenosine (R01078, EC 2.8.1.6). Catalysed by biotin synthase: bioB (hp2018_1348).

[Pimeloyl-ACP biosynthesis, BioC-BioH pathway, malonyl-ACP => pimeloyl-ACP (module M00572, partly present)]
1. Malonyl-[acyl-carrier protein] => Malonyl-[acp] methyl ester. S-Adenosyl-L-methionine + Malonyl-[acyl-carrier protein] <=> S-Adenosyl-L-homocysteine + Malonyl-[acp] methyl ester (R09543, EC 2.1.1.197). Catalysed by malonyl-CoA O-methyltransferase: bioC (hp2018_1217).
2. Malonyl-[acp] methyl ester => 3-Ketoglutaryl-[acp] methyl ester. Malonyl-[acp] methyl ester + Malonyl-[acyl-carrier protein] <=> 3-Ketoglutaryl-[acp] methyl ester + CO2 + Acyl-carrier protein (R10115, EC 2.3.1.179). Catalysed by 3-oxoacyl-[acyl-carrier-protein] synthase II: fabF (hp2018_0544).
3. 3-Ketoglutaryl-[acp] methyl ester => 3-Hydroxyglutaryl-[acp] methyl ester. 3-Ketoglutaryl-[acp] methyl ester + NADPH + H+ <=> 3-Hydroxyglutaryl-[acp] methyl ester + NADP+ (R10116, EC 1.1.1.100). Catalysed by 3-oxoacyl-[acyl-carrier protein] reductase: fabG (hp2018_0546).
4. 3-Hydroxyglutaryl-[acp] methyl ester => Enoylglutaryl-[acp] methyl ester. 3-Hydroxyglutaryl-[acp] methyl ester <=> Enoylglutaryl-[acp] methyl ester + H2O (R10117, EC 4.2.1.59). Catalysed by 3-hydroxyacyl-[acyl-carrier-protein] dehydratase: hp2018_1339.
5. Enoylglutaryl-[acp] methyl ester => Glutaryl-[acp] methyl ester. Enoylglutaryl-[acp] methyl ester + NADPH + H+ <=> Glutaryl-[acp] methyl ester + NADP+ (R10118, EC 1.3.1.10). Catalysed by enoyl-[acyl-carrier protein] reductase I: hp2018_0202.
6. Glutaryl-[acp] methyl ester => 3-Ketopimeloyl-[acp] methyl ester. Glutaryl-[acp] methyl ester + Malonyl-[acyl-carrier protein] <=> 3-Ketopimeloyl-[acp] methyl ester + CO2 + Acyl-carrier protein (R10119, EC 2.3.1.179). Catalysed by 3-oxoacyl-[acyl-carrier-protein] synthase II: fabF.
7. 3-Ketopimeloyl-[acp] methyl ester => 3-Hydroxypimeloyl-[acp] methyl ester. 3-Ketopimeloyl-[acp] methyl ester + NADPH + H+ <=> 3-Hydroxypimeloyl-[acp] methyl ester + NADP+ (R10120, EC 1.1.1.100). Catalysed by 3-oxoacyl-[acyl-carrier protein] reductase: fabG.
8. 3-Hydroxypimeloyl-[acp] methyl ester => Enoylpimeloyl-[acp] methyl ester. 3-Hydroxypimeloyl-[acp] methyl ester <=> Enoylpimeloyl-[acp] methyl ester + H2O (R10121, EC 4.2.1.59). Catalysed by 3-hydroxyacyl-[acyl-carrier-protein] dehydratase: hp2018_1339.
9. Enoylpimeloyl-[acp] methyl ester => Pimeloyl-[acyl-carrier protein] methyl ester. Enoylpimeloyl-[acp] methyl ester + NADPH + H+ <=> Pimeloyl-[acyl-carrier protein] methyl ester + NADP+ (R10122, EC 1.3.1.10). Catalysed by enoyl-[acyl-carrier protein] reductase I: hp2018_0202.
10. Pimeloyl-[acyl-carrier protein] methyl ester => Pimeloyl-[acyl-carrier protein]. Reaction R09725. No gene is listed for this step.

[Further reactions]
  8-Amino-7-(carboxyamino)nonanoate => Dethiobiotin. 8-Amino-7-(carboxyamino)nonanoate + ATP <=> Dethiobiotin + ADP + Orthophosphate (R12934, EC 6.3.3.3). Catalysed by dethiobiotin synthetase: bioD.
  Biotin => Biotinyl-5'-AMP. ATP + Biotin <=> Diphosphate + Biotinyl-5'-AMP (R01074, EC 6.3.4.15). Catalysed by BirA family transcriptional regulator, biotin operon repressor / biotin---[acetyl-CoA-carboxylase] ligase: hp2018_1097.
  Biotinyl-5'-AMP => Holo-[carboxylase]. Biotinyl-5'-AMP + Apo-[carboxylase] <=> AMP + Holo-[carboxylase] (R05145, EC 6.3.4.15). Catalysed by BirA family transcriptional regulator, biotin operon repressor / biotin---[acetyl-CoA-carboxylase] ligase: hp2018_1097.

[Modules complete in this genome]
  Biotin biosynthesis, pimeloyl-ACP/CoA => biotin (M00123)
